KBase model GCF_000217635.1: Pantothenate and CoA biosynthesis
Organism: Buchnera aphidicola (Cinara tujafilina)
11 reactions and 2 genes.
The model file names no subsystems; reactions are grouped by the subsystem or pathway that their identifiers have in BiGG, VMH, KEGG or MetaCyc, so a group may be only a fragment of its pathway.

- NADP + Pantoate ⇌ NADPH + H+ + 2-Dehydropantoate in the cytosol. (R)-Pantoate:NADP+ 2-oxidoreductase (EC 1.1.1.169), encoded by BCTU_RS02025.
- NADPH + H+ + ALCTT ⇌ NADP + 2,3-Dihydroxy-isovalerate in the cytosol. 2,3-Dihydroxy-3-methylbutanoate:NADP+ oxidoreductase (isomerizing) (EC 1.1.1.86), encoded by BCTU_RS02025.
- 2,3-Dihydroxy-isovalerate → H2O + 3-Methyl-2-oxobutanoate in the cytosol. 2,3-Dihydroxy-3-methylbutanoate hydro-lyase (EC 4.2.1.9), encoded by BCTU_RS02030.
- H2O + 3-Methyl-2-oxobutanoate + 5-10-Methylenetetrahydrofolate → Tetrahydrofolate + 2-Dehydropantoate in the cytosol. 5,10-Methylenetetrahydrofolate:3-methyl-2-oxobutanoate hydroxymethyltransferase (EC 2.1.2.11), no gene assigned.
- beta-Alanine + Pantoate → H2O + PAN in the cytosol. Pantothenate amidohydrolase (EC 3.5.1.22), no gene assigned.
- ATP + PAN → ADP + H+ + 4-phosphopantothenate in the cytosol. ATP:pantothenate 4'-phosphotransferase (EC 2.7.1.33), no gene assigned.
- ATP + L-Cysteine + 4-phosphopantothenate → PPi + AMP + 2 H+ + (R)-4'-Phosphopantothenoyl-L-cysteine in the cytosol. (R)-4'-Phosphopantothenate:L-cysteine ligase (EC 6.3.2.5, 6.3.2.51), no gene assigned.
- H+ + (R)-4'-Phosphopantothenoyl-L-cysteine → CO2 + Phosphopantetheine in the cytosol. N-[(R)-4'-Phosphopantothenoyl]-L-cysteine carboxy-lyase (EC 4.1.1.36), no gene assigned.
- 2 H+ + Phosphopantetheine + apo-ACP → H2O + ACP in the cytosol. [Acyl-carrier-protein] 4'-pantetheine-phosphohydrolase (EC 3.1.4.14), no gene assigned.
- AMP + 2 H+ + Phosphopantetheine → H2O + Dephospho-CoA in the cytosol. Dephospho-CoA nucleotidohydrolase (EC 3.6.1.9), no gene assigned.
- ATP + Dephospho-CoA → ADP + CoA + H+ in the cytosol. ATP:dephospho-CoA 3'-phosphotransferase (EC 2.7.1.24), no gene assigned.

Genes: BCTU_RS02030, BCTU_RS02025